One subsystem of SRR9222191.asm1 (Gibbons-Lab/2021_microbiome_course_data), a genome-scale metabolic model of an organism or community that the file does not name: 10 reactions and 1 gene.
The model file names no subsystems; reactions are grouped by the subsystem or pathway that their identifiers have in BiGG, VMH, KEGG or MetaCyc, so a group may be only a fragment of its pathway.

1. TNT nitroreductase 4 Hydroxylamino 2 6 dinitrotoluene
   H+ + 2 NADPH + 2 4 6 Trinitrotoluene -> 4 Hydroxylamino 2 6 dinitrotoluene + H2O + 2 NADP+  (cytosol)
   Genes: k79_122_13

2. 2 4 6 dinitrotoluene meisenheimer dihydrideTNT derived hydroxylamines condensation
   4 Hydroxylamino 2 6 dinitrotoluene + 2 4 6 trinitrotoluene Meisenheimer dihydride complex -> N N bis 3 5 dinitrotolyl amine + H2O + Nitrite  (cytosol)
   Genes: none (spontaneous)

3. N N bis 3 5 dinitrotolyl  amine extrusion pump
   N N bis 3 5 dinitrotolyl amine [cytosol] + H+ [periplasm] -> N N bis 3 5 dinitrotolyl amine [extracellular space] + H+ [cytosol]

4. TNT nitroreductase 4 Hydroxylamino 2 6 dinitrotoluene
   H+ + 2 NADH + 2 4 6 Trinitrotoluene -> 4 Hydroxylamino 2 6 dinitrotoluene + H2O + 2 NAD+  (cytosol)
   Genes: k79_122_13

5. TNT nitroreductase 2 Hydroxylamino 4 6 dinitrotoluene
   H+ + 2 NADPH + 2 4 6 Trinitrotoluene -> 2 Hydroxylamino 4 6 dinitrotoluene + H2O + 2 NADP+  (cytosol)
   Genes: k79_122_13

6. 2 4 6 dinitrotoluene meisenheimer dihydrideTNT derived hydroxylamines condensation
   2 Hydroxylamino 4 6 dinitrotoluene + 2 4 6 trinitrotoluene Meisenheimer dihydride complex -> N 2 methyl 3 5 dinitrophenyl 4 methyl 3 5 dinitroaniline + H2O + Nitrite  (cytosol)
   Genes: none (spontaneous)

7. N  2 methyl 3 5 dinitrophenyl  4 methyl 3 5 dinitroaniline extrusion pump
   N 2 methyl 3 5 dinitrophenyl 4 methyl 3 5 dinitroaniline [cytosol] + H+ [periplasm] -> N 2 methyl 3 5 dinitrophenyl 4 methyl 3 5 dinitroaniline [extracellular space] + H+ [cytosol]

8. TNT nitroreductase 2 Hydroxylamino 4 6 dinitrotoluene
   H+ + 2 NADH + 2 4 6 Trinitrotoluene -> 2 Hydroxylamino 4 6 dinitrotoluene + H2O + 2 NAD+  (cytosol)
   Genes: k79_122_13

9. TNT nitroreductase Meisenheimer monohydride complex forming
   H+ + NADPH + 2 2 4 6 Trinitrotoluene -> NADP+ + 2 2 4 6 Trinitrotoluene Meisenheimer monohydride complex  (cytosol)
   Genes: k79_122_13

10. TNT nitroreductase Meisenheimer dihydride complex forming
   H+ + NADPH + 2 2 4 6 Trinitrotoluene Meisenheimer monohydride complex -> NADP+ + 2 2 4 6 trinitrotoluene Meisenheimer dihydride complex  (cytosol)
   Genes: k79_122_13

Subsystem: Xenobiotic tolerance